AGORA2 Mycobacterium avium subsp paratuberculosis K 10: Cell wall biosynthesis
Organism: Mycobacterium avium subsp paratuberculosis K 10
61 reactions and 35 genes.
Reactions are grouped by the subsystem they have in other AGORA2 strains.

1. R07384 (CDPEAS)
   CMP + 2 H+ + Plasmenylethanolamine <-> 1-Alkenyl-2-acylglycerol + CDP-ethanolamine(1-)  (cytoplasm)
   Genes: WP_010949404.1 or MAP_RS09655
   MetaNetX MNXR17268

2. CDP-glycerol polyglycerophosphate glycerophosphotransferase (CDPGLYCGPT)
   N-Acetyl-beta-D-mannosaminyl-1,4-N-acetyl-D- glucosaminyldiphosphoundecaprenol + 45 CDPglycerol <-> 45 CMP + 45 H+ + Prenol-45n teichoic acid  (cytoplasm)
   MetaNetX MNXR28650

3. D-alanine-polyphosphoribitol ligase (ALAPGPL)
   45 D-alanine + 45 ATP + Prenol-45n teichoic acid -> 45 AMP + 45 H2O + 45 Diphosphate + Prenol-45n teichoic acid-alanine substituted  (cytoplasm)
   MetaNetX MNXR28649

4. Teichoic acid D-alanine substituted export (TECAAE)
   Peptidoglycan polymer (n-1 subunits) + Prenol-45n teichoic acid-alanine substituted <-> glycerol teichoic acid (n=45), linked, D-ala substituted + Undecaprenyl phosphate  (cytoplasm)
   MetaNetX MNXR28654

5. UDP-N-acetylglucosamine:undecaprenylphosphate N-acetylglucosamine -1-phosphate transferase (ACGAMT), EC 2.7.8.33
   UDP-N-acetyl-alpha-D-glucosamine(2-) + Undecaprenyl phosphate -> UMP + Undecaprenyl diphospho N-acetyl-glucosamine  (cytoplasm)
   Genes: MAP_RS12550
   MetaNetX MNXR81467

6. Minor teichoic acid synthesis (n=30) (TECA4S)
   H2O + 30 UDP-N-acetyl-D-galactosamine(2-) + 30 UDPglucose <-> minor teichoic acid (acetylgalactosamine glucose phosphate, n=30) + 30 UDP + 30 UMP  (cytoplasm)
   MetaNetX MNXR84311

7. phospho-N-acetylmuramoyl-pentapeptide-transferase (gamma-glutamate) (PAPPT2), EC 2.7.8.13
   UDP-N-acetylmuramoyl-L-alanyl-gamma-D-glutamyl-L-lysyl-D-alanyl-D-alanine + Undecaprenyl phosphate -> Undecaprenyl-diphospho-N-acetylmuramoyl-L-alanyl-gamma-D-glutamyl-L-lysyl-D-alanyl-D-alanine + UMP  (cytoplasm)
   Genes: WP_010949404.1 or MAP_RS09655
   MetaNetX MNXR55822

8. UDP-N-acetylglucosamine-N-acetylmuramyl-(pentapeptide)pyrophosphoryl-undecaprenol N-acetylglucosamine transferase (UAGPT2), EC 2.4.1.227
   Undecaprenyl-diphospho-N-acetylmuramoyl-L-alanyl-gamma-D-glutamyl-L-lysyl-D-alanyl-D-alanine + UDP-N-acetyl-alpha-D-glucosamine(2-) -> H+ + Undecaprenyl-diphospho-N-acetylmuramoyl-(N-acetylglucosamine)-L-alanyl-gamma-D-glutamyl-L-lysyl-D-alanyl-D-alanine + UDP  (cytoplasm)
   Genes: WP_003878116.1 or MAP_RS09640
   MetaNetX MNXR55984

9. glutamine synthetase (uaaGgla) (GLNSP2), EC 6.3.1.2
   ATP + Ammonium + Undecaprenyl-diphospho-N-acetylmuramoyl-(N-acetylglucosamine)-L-alanyl-gamma-D-glutamyl-L-lysyl-D-alanyl-D-alanine -> ADP + H+ + phosphate + Undecaprenyl-diphospho-N-acetylmuramoyl-(N-acetylglucosamine)-L-alanyl-D-isoglutaminyl-L-lysyl-D-alanyl-D-alanine  (cytoplasm)
   Genes: MAP_RS09970 or MAP_RS09990
   MetaNetX MNXR83020

10. phospho-N-acetylmuramoyl-pentapeptide-transferase (meso-2,6-diaminopimelate) (PAPPT3), EC 2.7.8.13
   Undecaprenyl phosphate + UDP-N-acetylmuramoyl-L-alanyl-D-glutamyl-meso-2,6-diaminopimeloyl-D-alanyl-D-alanine -> Undecaprenyl-diphospho-N-acetylmuramoyl-L-alanyl-D-glutamyl-meso-2,6-diaminopimeloyl-D-alanyl-D-alanine + UMP  (cytoplasm)
   Genes: WP_010949404.1 or MAP_RS09655
   MetaNetX MNXR4101

11. UDP-N-acetylglucosamine-N-acetylmuramyl-(pentapeptide)pyrophosphoryl-undecaprenol N-acetylglucosamine transferase (UAGPT3), EC 2.4.1.227
   UDP-N-acetyl-alpha-D-glucosamine(2-) + Undecaprenyl-diphospho-N-acetylmuramoyl-L-alanyl-D-glutamyl-meso-2,6-diaminopimeloyl-D-alanyl-D-alanine -> H+ + Undecaprenyl-diphospho-N-acetylmuramoyl-(N-acetylglucosamine)-L-ala-D-glu-meso-2,6-diaminopimeloyl-D-ala-D-ala + UDP  (cytoplasm)
   Genes: WP_003878116.1 or MAP_RS09640
   MetaNetX MNXR55985

12. glutamine synthetase (uaagmda) (GLNSP3), EC 6.3.1.2
   ATP + Ammonium + Undecaprenyl-diphospho-N-acetylmuramoyl-(N-acetylglucosamine)-L-ala-D-glu-meso-2,6-diaminopimeloyl-D-ala-D-ala -> ADP + H+ + phosphate + Undecaprenyl-diphospho-N-acetylmuramoyl-(N-acetylglucosamine)-L-alanyl-D-glutaminyl-meso-2,6-diaminopimeloyl-D-alanyl-D-alanine  (cytoplasm)
   Genes: MAP_RS09990 or MAP_RS09970
   MetaNetX MNXR83021

13. Peptidoglycan subunit synthesis (PEPGLY)
   Peptidoglycan polymer (n-1 subunits) + H+ + Undecaprenyl-diphospho-N-acetylmuramoyl-(N-acetylglucosamine)-L-ala-D-glu-meso-2,6-diaminopimeloyl-D-ala-D-ala -> Peptidoglycan polymer (n subunits) + CO2 + Undecaprenyl diphosphate  (cytoplasm)
   Genes: MAP_RS00335 or MAP_RS02000
   MetaNetX MNXR67415

14. undecaprenyl-diphosphatase (UDCPDP), EC 3.6.1.27
   H2O + Undecaprenyl diphosphate -> H+ + phosphate + Undecaprenyl phosphate  (cytoplasm)
   Genes: MAP_RS08015 or WP_003876541.1
   MetaNetX MNXR55989

15. Teichoic acid glucose substituted export (TECAGE)
   Peptidoglycan polymer (n-1 subunits) + Prenol-45n teichoic acid-glucose substituted <-> glycerol teichoic acid (n=45), linked, glucose substituted + Undecaprenyl phosphate  (cytoplasm)
   MetaNetX MNXR28653

16. Teichoic acid unsubstituted export (TECAUE)
   Peptidoglycan polymer (n-1 subunits) + Prenol-45n teichoic acid <-> glycerol teichoic acid (n=45), linked, unsubstituted + Undecaprenyl phosphate  (cytoplasm)
   MetaNetX MNXR28652

17. Polyglycerol-phosphate alpha-glucosyltransferase (PGPGT)
   Prenol-45n teichoic acid + 45 UDPglucose <-> 45 H+ + Prenol-45n teichoic acid-glucose substituted + 45 UDP  (cytoplasm)
   Genes: MAP_RS09785
   MetaNetX MNXR80491

18. Ethanolamine ammonia-lyase (ETHAAL), EC 4.3.1.7
   Ethanolamine -> Acetaldehyde + Ammonium  (cytoplasm)
   Genes: MAP_RS03110 or WP_010948908.1
   Rhea 15316; KEGG R00749; MetaNetX MNXR97968

19. glucosamine-1-phosphate N-acetyltransferase (G1PACT), EC 2.3.1.157
   Acetyl-CoA + D-Glucosamine 1-phosphate -> N-Acetyl-D-glucosamine 1-phosphate + CoA + H+  (cytoplasm)
   Genes: 262316.17.1030_5_4.peg
   MetaNetX MNXR2417

20. glutamine synthetase (uaaAgld) (GLNSP1), EC 6.3.1.2
   ATP + Ammonium + Undecaprenyl-diphospho-N-acetylmuramoyl-(N-acetylglucosamine)-L-alanyl-D-glutamyl-L-lysyl-D-alanyl-D-alanine -> ADP + H+ + phosphate + Undecaprenyl-diphospho-N-acetylmuramoyl-(N-acetylglucosamine)-L-alanyl-D-glutaminyl-L-lysyl-D-alanyl-D-alanine  (cytoplasm)
   Genes: MAP_RS09970 or MAP_RS09990
   MetaNetX MNXR83019

21. Hexadecanoyl(palmitoyl)-glycerol-3-phosphate O-acyltransferase (HDG3PACT)
   Glycerol 3-phosphate + fa6coa,Iso-C16:0 CoA Isohexadecanoyl-CoA <-> 1-hexadecanoyl-sn-glycerol 3-phosphate + CoA  (cytoplasm)
   Genes: MAP_RS06400 or MAP_RS11710 or WP_003877707.1 or WP_003877436.1
   MetaNetX MNXR80496

22. isoheptadecanoyl-UDP-glucosyltransferase (monoglucosyl) (IHDUDPMG)
   1,2-Diisoheptadecanoyl-sn-glycerol + UDPglucose <-> H+ + Monoglucosyl-1,2 diisoheptadecanoylglycerol + UDP  (cytoplasm)
   MetaNetX MNXR80528

23. isoheptadecanoyl-UDP-glucosyltransferase (diglucosyl) (IHDUDPG)
   Monoglucosyl-1,2 diisoheptadecanoylglycerol + UDPglucose <-> Diglucosyl-1,2 diisoheptadecanoylglycerol + H+ + UDP  (cytoplasm)
   MetaNetX MNXR80519

24. isoheptadecanoyl-lipoteichoic acid synthesis (n=24), linked, unsubstituted (TECA1SI17), EC 2.7.8.12
   24 CDPglycerol + Diglucosyl-1,2 diisoheptadecanoylglycerol <-> 24 CMP + 24 H+ + Isoheptadecanoyllipoteichoic acid (n=24), linked, unsubstituted  (cytoplasm)
   MetaNetX MNXR28749

25. Isoheptadecanoyl-lipoteichoic acid synthesis n=24 linked glucose substituted (TECA2SI17)
   Isoheptadecanoyllipoteichoic acid (n=24), linked, unsubstituted + 24 UDPglucose <-> 24 H+ + Isoheptadecanoyllipoteichoic acid (n=24), linked, glucose substituted + 24 UDP  (cytoplasm)
   Genes: MAP_RS09785
   MetaNetX MNXR80537

26. Isoheptadecanoyl-lipoteichoic acid synthesis n=24 unlinked D-alanine substituted (TECA3SI17)
   24 D-alanine + 24 ATP + Isoheptadecanoyllipoteichoic acid (n=24), linked, unsubstituted -> 24 AMP + 24 H2O + Isoheptadecanoyllipoteichoic acid (n=24), linked, D-alanine substituted + 24 Diphosphate  (cytoplasm)
   MetaNetX MNXR28776

27. isoheptadecanoyl-lipoteichoic acid synthesis (n=24), linked, N-acetylglucosamine substituted (TECA5SI17), EC 2.7.8.-
   Isoheptadecanoyllipoteichoic acid (n=24), linked, unsubstituted + 24 UDP-N-acetyl-alpha-D-glucosamine(2-) <-> 24 H+ + Isoheptadecanoyllipoteichoic acid (n=24), linked, N-acetyl-D-glucosamine + 24 UDP  (cytoplasm)
   Genes: MAP_RS12550
   MetaNetX MNXR67457

28. phosphoglucosamine mutase (PGAMT), EC 5.4.2.10
   D-Glucosamine 1-phosphate <-> D-Glucosamine 6-phosphate  (cytoplasm)
   Genes: 262316.17.4521_3.peg
   MetaNetX MNXR4183

29. Stearoyl-glycerol-3-phosphate O-acyltransferase (SGAT)
   Glycerol 3-phosphate + Stearoyl-CoA (n-C18:0CoA) -> 1-octadecanoyl-sn-glycerol 3-phosphate + CoA  (cytoplasm)
   Genes: WP_003877436.1 or MAP_RS11710 or MAP_RS06400 or WP_003877707.1
   MetaNetX MNXR92341

30. Stearoyl-UDP-glucosyltransferase monoglucosyl (SUDPMGT)
   1,2-Diacyl-sn-glycerol (dioctadecanoyl, n-C18:0) + UDPglucose -> H+ + Monoglucosyl-1,2 distearoylglycerol + UDP  (cytoplasm)
   MetaNetX MNXR94335

31. Stearoyl-UDP-glucosyltransferase diglucosyl (SUDPDGT)
   Monoglucosyl-1,2 distearoylglycerol + UDPglucose -> Diglucosyl-1,2 distearoylglycerol + H+ + UDP  (cytoplasm)
   MetaNetX MNXR80518

32. stearoyl-lipoteichoic acid synthesis (n=24), linked, unsubstituted (TECA1S180), EC 2.7.8.12
   24 CDPglycerol + Diglucosyl-1,2 distearoylglycerol <-> 24 CMP + 24 H+ + Stearoyllipoteichoic acid (n=24), linked, unsubstituted  (cytoplasm)
   MetaNetX MNXR28748

33. Stearoyl-lipoteichoic acsd synthesis n=24 linked glucose substituted (TECA2S180)
   Stearoyllipoteichoic acid (n=24), linked, unsubstituted + 24 UDPglucose <-> 24 H+ + Stearoyllipoteichoic acid (n=24), linked, glucose substituted + 24 UDP  (cytoplasm)
   Genes: MAP_RS09785
   MetaNetX MNXR80536

34. Stearoyl-lipoteichoic acid synthesis n=24 unlinked D-alanine substituted (TECA3S180)
   24 D-alanine + 24 ATP + Stearoyllipoteichoic acid (n=24), linked, unsubstituted -> 24 AMP + 24 H2O + 24 Diphosphate + Stearoyllipoteichoic acid (n=24), linked, D-alanine substituted  (cytoplasm)
   MetaNetX MNXR28775

35. stearoyl-lipoteichoic acid synthesis (n=24), linked, N-acetylglucosamine substituted (TECA5S180), EC 2.7.8.-
   Stearoyllipoteichoic acid (n=24), linked, unsubstituted + 24 UDP-N-acetyl-alpha-D-glucosamine(2-) <-> 24 H+ + Stearoyllipoteichoic acid (n=24), linked, N-acetyl-D-glucosamine + 24 UDP  (cytoplasm)
   Genes: MAP_RS12550
   MetaNetX MNXR67456

36. Tetradecanoyl-CoA(myristoyl)-glycerol-3-phosphate O-acyltransferase (TDG3PACT)
   Glycerol 3-phosphate + Tetradecanoyl-CoA (n-C14:0CoA) <-> 1-tetradecanoyl-sn-glycerol 3-phosphate + CoA  (cytoplasm)
   Genes: WP_003877436.1 or WP_003877707.1 or MAP_RS06400 or MAP_RS11710
   MetaNetX MNXR28660

37. DTDP-4-Dehydrorhamnose 3, 5-Epimerase (TDPDRE), EC 5.1.3.13
   dTDP-4-dehydro-6-deoxy-alpha-D-glucose(2-) -> dTDP-4-dehydro-6-deoxy-L-mannose(2-)  (cytoplasm)
   Genes: MAP_RS21675 or WP_003872759.1 or WP_003879480.1 or MAP_RS04885
   MetaNetX MNXR74752

38. anteisoheptadecanoyl-lipoteichoic acid synthesis (n=24), linked, unsubstituted (TECA1SAI17), EC 2.7.8.12
   24 CDPglycerol + Diglucosyl-1,2 dianteisoheptadecanoylglycerol <-> Anteisoheptadecanoyllipoteichoic acid (n=24), linked, unsubstituted + 24 CMP + 24 H+  (cytoplasm)
   MetaNetX MNXR28750

39. Anteisoheptadecanoyl-lipoteichoic acid synthesis n=24 linked glucose substituted (TECA2SAI17)
   Anteisoheptadecanoyllipoteichoic acid (n=24), linked, unsubstituted + 24 UDPglucose <-> Anteisoheptadecanoyllipoteichoic acid (n=24), linked, glucose substituted + 24 H+ + 24 UDP  (cytoplasm)
   Genes: MAP_RS09785
   MetaNetX MNXR80538

40. Anteisoheptadecanoyl-lipoteichoic acid synthesis n=24 unlinked D-alanine substituted (TECA3SAI17)
   Anteisoheptadecanoyllipoteichoic acid (n=24), linked, unsubstituted + 24 D-alanine + 24 ATP -> Anteisoheptadecanoyllipoteichoic acid (n=24), linked, D-alanine substituted + 24 AMP + 24 H2O + 24 Diphosphate  (cytoplasm)
   MetaNetX MNXR28777

41. anteisoheptadecanoyl-lipoteichoic acid synthesis (n=24), linked, N-acetylglucosamine substituted (TECA5SAI17), EC 2.7.8.-
   Anteisoheptadecanoyllipoteichoic acid (n=24), linked, unsubstituted + 24 UDP-N-acetyl-alpha-D-glucosamine(2-) <-> Anteisoheptadecanoyllipoteichoic acid (n=24), linked, N-acetyl-D-glucosamine + 24 H+ + 24 UDP  (cytoplasm)
   Genes: MAP_RS12550
   MetaNetX MNXR67458

42. Myristoyl-lipoteichoic acid synthesis n=24 linked glucose substituted (TECA2S140)
   Myristoyllipoteichoic acid (n=24), linked, unsubstituted + 24 UDPglucose <-> 24 H+ + Myristoyllipoteichoic acid (n=24), linked, glucose substituted + 24 UDP  (cytoplasm)
   Genes: MAP_RS09785
   MetaNetX MNXR80535

43. Palmitoyl-lipoteichoic acid synthesis n=24 linked glucose substituted (TECA2S160)
   Palmitoyllipoteichoic acid (n=24), linked, unsubstituted + 24 UDPglucose <-> 24 H+ + Palmitoyllipoteichoic acid (n=24), linked, glucose substituted + 24 UDP  (cytoplasm)
   Genes: MAP_RS09785
   MetaNetX MNXR80534

44. Anteisopentadecanoyl-lipoteichoic acid synthesis n=24 linked glucose substituted (TECA2SAI15)
   Anteisopentadecanoyllipoteichoic acid (n=24), linked, unsubstituted + 24 UDPglucose <-> Anteisopentadecanoyllipoteichoic acid (n=24), linked, glucose substituted + 24 H+ + 24 UDP  (cytoplasm)
   Genes: MAP_RS09785
   MetaNetX MNXR80541

45. Isotetradecanoyl-lipoteichoic acid synthesis n=24 linked glucose substituted (TECA2SI14)
   Isotetradecanoyllipoteichoic acid (n=24), linked, unsubstituted + 24 UDPglucose <-> 24 H+ + Isotetradecanoyllipoteichoic acid (n=24), linked, glucose substituted + 24 UDP  (cytoplasm)
   Genes: MAP_RS09785
   MetaNetX MNXR80539

46. Isopentadecanoyl-lipoteichoic acid synthesis n=24 linked glucose substituted (TECA2SI15)
   Isopentadecanoyllipoteichoic acid (n=24), linked, unsubstituted + 24 UDPglucose <-> 24 H+ + Isopentadecanoyllipoteichoic acid (n=24), linked, glucose substituted + 24 UDP  (cytoplasm)
   Genes: MAP_RS09785
   MetaNetX MNXR80540

47. Isohexadecanoyl-lipoteichoic acid synthesis n=24 linked glucose substituted (TECA2SI16)
   Isohexadecanoyllipoteichoic acid (n=24), linked, unsubstituted + 24 UDPglucose <-> 24 H+ + Isohexadecanoyllipoteichoic acid (n=24), linked, glucose substituted + 24 UDP  (cytoplasm)
   Genes: MAP_RS09785
   MetaNetX MNXR80542

48. myristoyl-lipoteichoic acid synthesis (n=24), linked, N-acetylglucosamine substituted (TECA5S140), EC 2.7.8.-
   Myristoyllipoteichoic acid (n=24), linked, unsubstituted + 24 UDP-N-acetyl-alpha-D-glucosamine(2-) <-> 24 H+ + Myristoyllipoteichoic acid (n=24), linked, N-acetyl-D-glucosamine + 24 UDP  (cytoplasm)
   Genes: MAP_RS12550
   MetaNetX MNXR67455

49. palmitoyl-lipoteichoic acid synthesis (n=24), linked, N-acetylglucosamine substituted (TECA5S160), EC 2.7.8.-
   Palmitoyllipoteichoic acid (n=24), linked, unsubstituted + 24 UDP-N-acetyl-alpha-D-glucosamine(2-) <-> 24 H+ + Palmitoyllipoteichoic acid (n=24), linked, N-acetyl-D-glucosamine + 24 UDP  (cytoplasm)
   Genes: MAP_RS12550
   MetaNetX MNXR67454

50. anteisopentadecanoyl-lipoteichoic acid synthesis (n=24), linked, N-acetylglucosamine substituted (TECA5SAI15), EC 2.7.8.-
   Anteisopentadecanoyllipoteichoic acid (n=24), linked, unsubstituted + 24 UDP-N-acetyl-alpha-D-glucosamine(2-) <-> Anteisopentadecanoyllipoteichoic acid (n=24), linked, N-acetyl-D-glucosamine + 24 H+ + 24 UDP  (cytoplasm)
   Genes: MAP_RS12550
   MetaNetX MNXR67461

51. isotetradecanoyl-lipoteichoic acid synthesis (n=24), linked, N-acetylglucosamine substituted (TECA5SI14), EC 2.7.8.-
   Isotetradecanoyllipoteichoic acid (n=24), linked, unsubstituted + 24 UDP-N-acetyl-alpha-D-glucosamine(2-) <-> 24 H+ + Isotetradecanoyllipoteichoic acid (n=24), linked, N-acetyl-D-glucosamine + 24 UDP  (cytoplasm)
   Genes: MAP_RS12550
   MetaNetX MNXR67459

52. isopentadecanoyl-lipoteichoic acid synthesis (n=24), linked, N-acetylglucosamine substituted (TECA5SI15), EC 2.7.8.-
   Isopentadecanoyllipoteichoic acid (n=24), linked, unsubstituted + 24 UDP-N-acetyl-alpha-D-glucosamine(2-) <-> 24 H+ + Isopentadecanoyllipoteichoic acid (n=24), linked, N-acetyl-D-glucosamine + 24 UDP  (cytoplasm)
   Genes: MAP_RS12550
   MetaNetX MNXR67460

53. isohexadecanoyl-lipoteichoic acid synthesis (n=24), linked, N-acetylglucosamine substituted (TECA5SI16), EC 2.7.8.-
   Isohexadecanoyllipoteichoic acid (n=24), linked, unsubstituted + 24 UDP-N-acetyl-alpha-D-glucosamine(2-) <-> 24 H+ + Isohexadecanoyllipoteichoic acid (n=24), linked, N-acetyl-D-glucosamine + 24 UDP  (cytoplasm)
   Genes: MAP_RS12550
   MetaNetX MNXR67462

54. UDP-N-acetylenolpyruvoylglucosamine reductase (UAPGR), EC 1.1.1.158
   H+ + NADPH + UDP-N-acetyl-3-O-(1-carboxyvinyl)-D-glucosamine -> NADP+ + UDP-N-acetylmuramate  (cytoplasm)
   Genes: MAP_RS20385 or WP_003873728.1
   MetaNetX MNXR55988

55. UDP-N-acetylmuramoyl-L-alanine synthetase (UAMAS), EC 6.3.2.8
   L-alanine + ATP + UDP-N-acetylmuramate -> ADP + H+ + phosphate + UDP-N-acetylmuramoyl-L-alanine  (cytoplasm)
   Genes: MAP_RS09635 or WP_003877717.1
   MetaNetX MNXR55986

56. UDP-N-acetylmuramoyl-L-alanyl-D-glutamate synthetase (UAMAGS), EC 6.3.2.9
   ATP + D-Glutamate + UDP-N-acetylmuramoyl-L-alanine -> ADP + H+ + phosphate + UDP-N-acetylmuramoyl-L-alanyl-D-glutamate  (cytoplasm)
   Genes: MAP_RS09650 or WP_010949403.1
   MetaNetX MNXR5205

57. UDP-N-acetylmuramoyl-L-alanyl-D-glutamate:L-lysine ligase (AMAGLL)
   ATP + L-lysine + UDP-N-acetylmuramoyl-L-alanyl-D-glutamate <-> ADP + H+ + phosphate + UDP-N-acetylmuramoyl-L-alanyl-alpha-D-glutamyl-L-lysine  (cytoplasm)
   Genes: WP_003872804.1 or MAP_RS04675

58. UDP-N-acetylmuramoyl-L-alanyl-D-glutamyl-meso-2,6-diaminopimelate synthetase (UAAGDS), EC 6.3.2.13
   meso-2,6-Diaminoheptanedioate + ATP + UDP-N-acetylmuramoyl-L-alanyl-D-glutamate -> ADP + H+ + phosphate + UDP-N-acetylmuramoyl-L-alanyl-D-gamma-glutamyl-meso-2,6-diaminopimelate  (cytoplasm)
   Genes: MAP_RS09665
   MetaNetX MNXR5186

59. UDP-N-acetylmuramoyl-L-alanyl-D-glutamyl-meso-2,6-diaminopimeloyl-D-alanyl-D-alanine synthetase (UGMDDS), EC 6.3.2.15
   D-Alanyl-D-alanine + ATP + UDP-N-acetylmuramoyl-L-alanyl-D-gamma-glutamyl-meso-2,6-diaminopimelate -> ADP + H+ + phosphate + UDP-N-acetylmuramoyl-L-alanyl-D-glutamyl-meso-2,6-diaminopimeloyl-D-alanyl-D-alanine  (cytoplasm)
   MetaNetX MNXR5251

60. Undecaprenyl diphosphate synthase (UDCPDPS), EC 2.5.1.31
   Farnesyl diphosphate + 8 Isopentenyl diphosphate -> 8 Diphosphate + Undecaprenyl diphosphate  (cytoplasm)
   MetaNetX MNXR55990

61. URFGTT, EC 2.1.1.-
   2-Octaprenyl-6-methoxy-1,4-benzoquinone + S-Adenosyl-L-methionine -> 2-Octaprenyl-3-methyl-6-methoxy-1,4-benzoquinone + S-Adenosyl-L-homocysteine + H+  (cytoplasm)
   Genes: 262316.17.4317_13.peg or 262316.17.4477_13.peg
   MetaNetX MNXR56039

Genes: MAP_RS12550, WP_003872804.1, MAP_RS04675, WP_010949404.1, MAP_RS09655, MAP_RS03110, WP_010948908.1, 262316.17.1030_5_4.peg, MAP_RS09970, MAP_RS09990, MAP_RS06400, MAP_RS11710, WP_003877707.1, WP_003877436.1, MAP_RS00335, MAP_RS02000, 262316.17.4521_3.peg, MAP_RS09785, MAP_RS21675, WP_003872759.1, WP_003879480.1, MAP_RS04885, MAP_RS09665, WP_003878116.1, MAP_RS09640, MAP_RS09650, WP_010949403.1, MAP_RS09635, WP_003877717.1, MAP_RS20385, WP_003873728.1, MAP_RS08015, WP_003876541.1, 262316.17.4317_13.peg, 262316.17.4477_13.peg